One subsystem of filtered-Reactions.tbl (DriesClose/Validation-PaRMMoSaHN), a genome-scale metabolic model of an organism or community that the file does not name: 6 reactions and 5 genes.

1. ATP:L-aspartate 4-phosphotransferase, EC 2.7.2.4
   ATP + L-Aspartate <=> ADP + 4-Phospho-L-aspartate  (cytosol)
   Genes: NOEMGP_10365

2. L-Aspartate-4-semialdehyde:NADP+ oxidoreductase (phosphorylating), EC 1.2.1.11
   Phosphate + NADP + L-Aspartate4-semialdehyde <=> H+ + NADPH + 4-Phospho-L-aspartate  (cytosol)
   Genes: NOEMGP_01445

3. O-phospho-L-homoserine phosphate-lyase (adding water;L-threonine-forming), EC 4.2.3.1
   H2O + O-Phospho-L-homoserine <=> Phosphate + L-Threonine  (cytosol)
   Genes: NOEMGP_05675 or NOEMGP_08650

4. L-Homoserine:NAD+ oxidoreductase, EC 1.1.1.3
   H+ + NADH + L-Aspartate4-semialdehyde => NAD + L-Homoserine  (cytosol)
   Genes: NOEMGP_10370

5. L-Homoserine:NADP+ oxidoreductase, EC 1.1.1.3
   H+ + NADPH + L-Aspartate4-semialdehyde => NADP + L-Homoserine  (cytosol)
   Genes: NOEMGP_10370

6. O-Phospho-4-hydroxy-L-threonine phospho-lyase (adding water), EC 4.2.3.1
   H2O + 4-(Phosphonooxy)-threonine <=> Phosphate + 4-Hydroxy-L-threonine  (cytosol)
   Genes: NOEMGP_05675 or NOEMGP_08650

Genes: NOEMGP_10365, NOEMGP_05675, NOEMGP_08650, NOEMGP_10370, NOEMGP_01445

Subsystem: THRBIOSYN-GS